Glycerophospholipid metabolism in Acinetobacter baumannii OIFC035 (part 1 of 2)
Subsystem of AGORA2 Acinetobacter baumannii OIFC035, a genome-scale metabolic model of Acinetobacter baumannii OIFC035, version 2.01. It holds 182 reactions and 24 genes.

- 14-methyl-hexa-decanoyl-ACP + CoA <-> acyl carrier protein + fa12coa,Anteiso-C17:0 CoA Anteisoheptadecanoyl-CoA in the cytosol. 14-methyl-hexa-decanoyl-ACP[acyl-carrier-protein] transferase (EC 2.3.1.180), encoded by ACIN5035_RS20140 or ACIN5035_RS15855.
- 2-methylbutanoyl-CoA(4-) + acyl carrier protein <-> 2-methylbutanoyl-ACP,2-methylbutyryl-ACP + CoA in the cytosol. 2-methylbutanoyl-CoA[acyl-carrier-protein] transferase (EC 2.3.1.180), encoded by ACIN5035_RS15855 or ACIN5035_RS20140.
- 12-methyl-tetra-decanoyl-ACP + CoA <-> acyl carrier protein + fa4coa,Anteiso-C15:0 CoA Anteisopentadecanoyl-CoA in the cytosol. 12-methyl-tetra-decanoyl-ACP[acyl-carrier-protein] transferase (EC 2.3.1.180), encoded by ACIN5035_RS15855 or ACIN5035_RS20140.
- acyl carrier protein + isobutyryl-CoA(4-) <-> 2-methylpropionyl-ACP,isobutyryl-ACP + CoA in the cytosol. 2-methylpropionyl-CoA[acyl-carrier-protein] transferase (EC 2.3.1.180), encoded by ACIN5035_RS20140 or ACIN5035_RS15855.
- 14-methyl-pentadecanoyl-ACP + CoA <-> acyl carrier protein + fa6coa,Iso-C16:0 CoA Isohexadecanoyl-CoA in the cytosol. 14-methyl-pentadecanoyl-ACP[acyl-carrier-protein] transferase (EC 2.3.1.180), encoded by ACIN5035_RS15855 or ACIN5035_RS20140.
- 15-methyl-hexa-decanoyl-ACP + CoA <-> acyl carrier protein + fa11coa, Iso-C17:0 CoA Isoheptadecanoyl-CoA in the cytosol. 15-methyl-hexa-decanoyl-ACP[acyl-carrier-protein] transferase (EC 2.3.1.180), encoded by ACIN5035_RS15855 or ACIN5035_RS20140.
- 13-methyl-tetra-decanoyl-ACP + CoA <-> acyl carrier protein + fa3coa,Iso-C15:0 CoA Isopentadecanoyl-CoA in the cytosol. 13-methyl-tetra-decanoyl-ACP[acyl-carrier-protein] transferase (EC 2.3.1.180), encoded by ACIN5035_RS20140 or ACIN5035_RS15855.
- 12-methyl-tridecanoyl-ACP + CoA <-> acyl carrier protein + fa1coa,Iso-C14:0 CoA Isotetradecanoyl-CoA in the cytosol. 12-methyl-tridecanoyl-ACP[acyl-carrier-protein] transferase (EC 2.3.1.180), encoded by ACIN5035_RS15855 or ACIN5035_RS20140.
- acyl carrier protein + Isovaleryl-CoA <-> 3-methylbutanoyl-ACP,isovaleryl-ACP + CoA in the cytosol. 3-methylbutanoyl-CoA[acyl-carrier-protein] transferase (EC 2.3.1.180), encoded by ACIN5035_RS20140 or ACIN5035_RS15855.
- CoA + Palmitoyl-ACP (n-C16:0ACP) <-> acyl carrier protein + Palmitoyl-CoA (n-C16:0CoA) in the cytosol. hexadecanoyl-ACP[acyl-carrier-protein] transferase (EC 2.3.1.180), encoded by ACIN5035_RS20140 or ACIN5035_RS15855.
- CoA + Octadecanoyl-ACP (n-C18:0ACP) <-> acyl carrier protein + Stearoyl-CoA (n-C18:0CoA) in the cytosol. stearyl-ACP[acyl-carrier-protein] transferase (EC 2.3.1.180), encoded by ACIN5035_RS15855 or ACIN5035_RS20140.
- CoA + Myristoyl-ACP (n-C14:0ACP) <-> acyl carrier protein + Tetradecanoyl-CoA (n-C14:0CoA) in the cytosol. tetradecanoyl-ACP[acyl-carrier-protein] transferase (EC 2.3.1.180), encoded by ACIN5035_RS20140 or ACIN5035_RS15855.
- 1-tetradecanoyl-sn-glycerol 3-phosphate + Tetradecanoyl-CoA (n-C14:0CoA) -> CoA + 1,2-ditetradecanoyl-sn-glycerol 3-phosphate in the cytosol. myristoyl-1-acylglycerol-3-phosphate O-acyltransferase (EC 2.3.1.51), encoded by ACIN5035_RS20905 or ACIN5035_RS21220.
- CTP + H+ + 1,2-ditetradecanoyl-sn-glycerol 3-phosphate -> CDP-1,2-ditetradecanoylglycerol + Diphosphate in the cytosol. CDP-diacylglycerol synthetase (n-C14:0) (EC 2.7.7.41), encoded by ACIN5035_RS13865.
- CDP-1,2-ditetradecanoylglycerol + Glycerol 3-phosphate -> CMP + H+ + Phosphatidylglycerophosphate (ditetradecanoyl, n-C14:0) in the cytosol. Phosphatidylglycerol synthase (n-C14:0) (EC 2.7.8.5), encoded by ACIN5035_RS11635.
- H2O + Phosphatidylglycerophosphate (ditetradecanoyl, n-C14:0) -> Phosphatidylglycerol (ditetradecanoyl, n-C14:0) + phosphate in the cytosol. phosphatidylglycerol phosphate phosphatase (n-C14:0) (EC 3.1.3.27), encoded by ACIN5035_RS0103970.
- 2 Phosphatidylglycerol (ditetradecanoyl, n-C14:0) <-> cardiolipin (tetratetradecanoyl, n-C14:0) + Glycerol in the cytosol. myristoyl-cardiolipin synthase (EC 2.7.8.-), encoded by ACIN5035_RS20910 or ACIN5035_RS18770.
- 2 Phosphatidylglycerol (dihexadecanoyl, n-C16:0) <-> cardiolipin (tetrahexadecanoyl, n-C16:0) + Glycerol in the cytosol. palmitoyl-cardiolipin synthase (EC 2.7.8.-), encoded by ACIN5035_RS20910 or ACIN5035_RS18770.
- 2 Phosphatidylglycerol (dioctadecanoyl, n-C18:0) <-> cardiolipin (tetraoctadecanoyl, n-C18:0) + Glycerol in the cytosol. stearoyl-cardiolipin synthase (EC 2.7.8.-), encoded by ACIN5035_RS18770 or ACIN5035_RS20910.
- 2 Phosphatidylglycerol (12-methyl-tetradecanoyl, anteiso-C15) <-> cardiolipin (12-methyl-tetradecanoyl, anteiso-C15) + Glycerol in the cytosol. anteisopentadecanoyl-cardiolipin synthase (EC 2.7.8.-), encoded by ACIN5035_RS20910 or ACIN5035_RS18770.
- 2 Phosphatidylglycerol (14-methyl-hexadecanoyl, anteiso-C17) <-> cardiolipin (14-methyl-hexadecanoyl, anteiso-C17) + Glycerol in the cytosol. anteisoheptadecanoyl-cardiolipin synthase (EC 2.7.8.-), encoded by ACIN5035_RS20910 or ACIN5035_RS18770.
- 2 Phosphatidylglycerol (12-methyltridecanoyl, iso-C14) <-> cardiolipin (12-methyl-tridecanoyl, iso-C14) + Glycerol in the cytosol. isotetradecanoyl-cardiolipin synthase (EC 2.7.8.-), encoded by ACIN5035_RS20910 or ACIN5035_RS18770.
- 2 Phosphatidylglycerol (13-methyltetradecanoyl, iso-C15) <-> cardiolipin (13-methyl-tetradecanoyl, iso-C15) + Glycerol in the cytosol. isopentadecanoyl-cardiolipin synthase (EC 2.7.8.-), encoded by ACIN5035_RS20910 or ACIN5035_RS18770.
- 2 Phosphatidylglycerol (14-methylpentadecanoyl, iso-C16) <-> cardiolipin (14-methyl-pentadecanoyl, iso-C16) + Glycerol in the cytosol. isohexadecanoyl-cardiolipin synthase (EC 2.7.8.-), encoded by ACIN5035_RS20910 or ACIN5035_RS18770.
- 2 Phosphatidylglycerol (15-methyl-hexadecanoyl, iso-C17) <-> cardiolipin (15-methyl-hexadecanoyl, iso-C17) + Glycerol in the cytosol. isoheptadecanoyl-cardiolipin synthase (EC 2.7.8.-), encoded by ACIN5035_RS20910 or ACIN5035_RS18770.
- ATP + Glycerol -> ADP + Glycerol 3-phosphate + H+ in the cytosol. Glycerol Kinase (EC 2.7.1.30), encoded by ACIN5035_RS14465.
- Dodecanoyl-ACP (n-C12:0ACP) + Glycerol 3-phosphate -> 1-acyl-sn-glycerol 3-phosphate(2-) + acyl carrier protein in the cytosol. glycerol-3-phosphate acyltransferase (C12:0) (EC 2.3.1.15), encoded by ACIN5035_RS19445.
- 1-acyl-sn-glycerol 3-phosphate(2-) + Dodecanoyl-ACP (n-C12:0ACP) -> acyl carrier protein + 1,2-didodecanoyl-sn-glycerol 3-phosphate in the cytosol. 1-tetradecanoyl-sn-glycerol 3-phosphate O-acyltransferase (n-C12:0) (EC 2.3.1.51), encoded by ACIN5035_RS20905 or ACIN5035_RS21220.
- CTP + H+ + 1,2-didodecanoyl-sn-glycerol 3-phosphate -> CDP-1,2-didodecanoylglycerol + Diphosphate in the cytosol. CDP-diacylglycerol synthetase (n-C12:0) (EC 2.7.7.41), encoded by ACIN5035_RS13865.
- CDP-1,2-didodecanoylglycerol + Glycerol 3-phosphate -> CMP + H+ + Phosphatidylglycerophosphate (didodecanoyl, n-C12:0) in the cytosol. Phosphatidylglycerol synthase (n-C12:0) (EC 2.7.8.5), encoded by ACIN5035_RS11635.
- H2O + Phosphatidylglycerophosphate (didodecanoyl, n-C12:0) -> Phosphatidylglycerol (didodecanoyl, n-C12:0) + phosphate in the cytosol. phosphatidylglycerol phosphate phosphatase (n-C14:0) (EC 3.1.3.27), encoded by ACIN5035_RS0103970.
- CDP-1,2-didodecanoylglycerol + L-serine -> CMP + H+ + phosphatidylserine (didodecanoyl, n-C12:0) in the cytosol. Phosphatidylserine syntase (n-C12:0) (EC 2.7.8.8), encoded by ACIN5035_RS19155.
- H+ + phosphatidylserine (didodecanoyl, n-C12:0) -> CO2 + phosphatidylethanolamine (didodecanoyl, n-C12:0) in the cytosol. Phosphatidylserine decarboxylase (n-C12:0) (EC 4.1.1.65), encoded by ACIN5035_RS08555.
- 1-acyl-sn-glycerol 3-phosphate(2-) + H2O -> laurate + Glycerol 3-phosphate + H+ in the cytosol. Lysophospholipase L1 (2-acylglycerophosphotidate, n-C12:0) (EC 3.1.1.5), encoded by ACIN5035_RS05540 or ACIN5035_RS06655 or ACIN5035_RS13635 or ACIN5035_RS06860.
- Glycerol 3-phosphate + Myristoyl-ACP (n-C14:0ACP) -> 1-tetradecanoyl-sn-glycerol 3-phosphate + acyl carrier protein in the cytosol. glycerol-3-phosphate acyltransferase (C14:0) (EC 2.3.1.15), encoded by ACIN5035_RS19445.
- 1-tetradecanoyl-sn-glycerol 3-phosphate + Myristoyl-ACP (n-C14:0ACP) -> acyl carrier protein + 1,2-ditetradecanoyl-sn-glycerol 3-phosphate in the cytosol. 1-tetradecanoyl-sn-glycerol 3-phosphate O-acyltransferase (n-C14:0) (EC 2.3.1.51), encoded by ACIN5035_RS21220 or ACIN5035_RS20905.
- 1-tetradecanoyl-sn-glycerol 3-phosphate + H2O -> Glycerol 3-phosphate + H+ + tetradecanoate (n-C14:0) in the cytosol. Lysophospholipase L1 (2-acylglycerophosphotidate, n-C14:0) (EC 3.1.1.5), encoded by ACIN5035_RS06655 or ACIN5035_RS05540 or ACIN5035_RS13635 or ACIN5035_RS06860.
- Glycerol 3-phosphate + cis-tetradec-7-enoyl-[acyl-carrier protein] (n-C14:1) -> 1-tetradec-7-enoyl-sn-glycerol 3-phosphate + acyl carrier protein in the cytosol. glycerol-3-phosphate acyltransferase (C14:1) (EC 2.3.1.15), encoded by ACIN5035_RS19445.
- 1-tetradec-7-enoyl-sn-glycerol 3-phosphate + cis-tetradec-7-enoyl-[acyl-carrier protein] (n-C14:1) -> acyl carrier protein + 1,2-ditetradec-7-enoyl-sn-glycerol 3-phosphate in the cytosol. 1-tetradec-7-enoyl-sn-glycerol 3-phosphate O-acyltransferase (n-C14:1) (EC 2.3.1.51), encoded by ACIN5035_RS20905 or ACIN5035_RS21220.
- CTP + H+ + 1,2-ditetradec-7-enoyl-sn-glycerol 3-phosphate -> CDP-1,2-ditetradec-7-enoylglycerol + Diphosphate in the cytosol. CDP-diacylglycerol synthetase (n-C14:1) (EC 2.7.7.41), encoded by ACIN5035_RS13865.
- CDP-1,2-ditetradec-7-enoylglycerol + Glycerol 3-phosphate -> CMP + H+ + Phosphatidylglycerophosphate (ditetradec-7-enoyl, n-C14:1) in the cytosol. Phosphatidylglycerol synthase (n-C14:1) (EC 2.7.8.5), encoded by ACIN5035_RS11635.
- H2O + Phosphatidylglycerophosphate (ditetradec-7-enoyl, n-C14:1) -> Phosphatidylglycerol (ditetradec-7-enoyl, n-C14:1) + phosphate in the cytosol. phosphatidylglycerol phosphate phosphatase (n-C14:1) (EC 3.1.3.27), encoded by ACIN5035_RS0103970.
- CDP-1,2-ditetradec-7-enoylglycerol + L-serine -> CMP + H+ + phosphatidylserine (ditetradec-7-enoyl, n-C14:1) in the cytosol. Phosphatidylserine syntase (n-C14:1) (EC 2.7.8.8), encoded by ACIN5035_RS19155.
- H+ + phosphatidylserine (ditetradec-7-enoyl, n-C14:1) -> CO2 + phosphatidylethanolamine (ditetradec-7-enoyl, n-C14:1) in the cytosol. Phosphatidylserine decarboxylase (n-C14:1) (EC 4.1.1.65), encoded by ACIN5035_RS08555.
- 1-tetradec-7-enoyl-sn-glycerol 3-phosphate + H2O -> Glycerol 3-phosphate + H+ + tetradecenoate (n-C14:1) in the cytosol. Lysophospholipase L1 (2-acylglycerophosphotidate, n-C14:1) (EC 3.1.1.5), encoded by ACIN5035_RS06860 or ACIN5035_RS13635 or ACIN5035_RS05540 or ACIN5035_RS06655.
- Glycerol 3-phosphate + Palmitoyl-ACP (n-C16:0ACP) -> 1-hexadecanoyl-sn-glycerol 3-phosphate + acyl carrier protein in the cytosol. glycerol-3-phosphate acyltransferase (C16:0) (EC 2.3.1.15), encoded by ACIN5035_RS19445.
- 1-hexadecanoyl-sn-glycerol 3-phosphate + Palmitoyl-CoA (n-C16:0CoA) -> CoA + 1,2-dihexadecanoyl-sn-glycerol 3-phosphate in the cytosol. palmitoyl-1-acylglycerol-3-phosphate O-acyltransferase (EC 2.3.1.51), encoded by ACIN5035_RS21220 or ACIN5035_RS20905.
- CTP + H+ + 1,2-dihexadecanoyl-sn-glycerol 3-phosphate -> CDP-1,2-dihexadecanoylglycerol + Diphosphate in the cytosol. CDP-diacylglycerol synthetase (n-C16:0) (EC 2.7.7.41), encoded by ACIN5035_RS13865.
- CDP-1,2-dihexadecanoylglycerol + Glycerol 3-phosphate -> CMP + H+ + Phosphatidylglycerophosphate (dihexadecanoyl, n-C16:0) in the cytosol. Phosphatidylglycerol synthase (n-C16:0) (EC 2.7.8.5), encoded by ACIN5035_RS11635.
- H2O + Phosphatidylglycerophosphate (dihexadecanoyl, n-C16:0) -> Phosphatidylglycerol (dihexadecanoyl, n-C16:0) + phosphate in the cytosol. phosphatidylglycerol phosphate phosphatase (n-C16:0) (EC 3.1.3.27), encoded by ACIN5035_RS0103970.
- CDP-1,2-dihexadecanoylglycerol + L-serine -> CMP + H+ + phosphatidylserine (dihexadecanoyl, n-C16:0) in the cytosol. Phosphatidylserine syntase (n-C16:0) (EC 2.7.8.8), encoded by ACIN5035_RS19155.
- H+ + phosphatidylserine (dihexadecanoyl, n-C16:0) -> CO2 + phosphatidylethanolamine (dihexadecanoyl, n-C16:0) in the cytosol. Phosphatidylserine decarboxylase (n-C16:0) (EC 4.1.1.65), encoded by ACIN5035_RS08555.
- 1-hexadecanoyl-sn-glycerol 3-phosphate + Palmitoyl-ACP (n-C16:0ACP) -> acyl carrier protein + 1,2-dihexadecanoyl-sn-glycerol 3-phosphate in the cytosol. 1-hexadecanoyl-sn-glycerol 3-phosphate O-acyltransferase (n-C16:0) (EC 2.3.1.51), encoded by ACIN5035_RS21220 or ACIN5035_RS20905.
- 1-hexadecanoyl-sn-glycerol 3-phosphate + H2O -> Glycerol 3-phosphate + H+ + Hexadecanoate (n-C16:0) in the cytosol. Lysophospholipase L1 (2-acylglycerophosphotidate, n-C16:0) (EC 3.1.1.5), encoded by ACIN5035_RS06860 or ACIN5035_RS13635 or ACIN5035_RS06655 or ACIN5035_RS05540.
- Glycerol 3-phosphate + cis-hexadec-9-enoyl-[acyl-carrier protein] (n-C16:1) -> 1-hexadec-9-enoyl-sn-glycerol 3-phosphate + acyl carrier protein in the cytosol. glycerol-3-phosphate acyltransferase (C16:1) (EC 2.3.1.15), encoded by ACIN5035_RS19445.
- 1-hexadec-9-enoyl-sn-glycerol 3-phosphate + cis-hexadec-9-enoyl-[acyl-carrier protein] (n-C16:1) -> acyl carrier protein + 1,2-dihexadec-9-enoyl-sn-glycerol 3-phosphate in the cytosol. 1-hexadec-7-enoyl-sn-glycerol 3-phosphate O-acyltransferase (n-C16:1) (EC 2.3.1.51), encoded by ACIN5035_RS21220 or ACIN5035_RS20905.
- CTP + H+ + 1,2-dihexadec-9-enoyl-sn-glycerol 3-phosphate -> CDP-1,2-dihexadec-9-enoylglycerol + Diphosphate in the cytosol. CDP-diacylglycerol synthetase (n-C16:1) (EC 2.7.7.41), encoded by ACIN5035_RS13865.
- CDP-1,2-dihexadec-9-enoylglycerol + Glycerol 3-phosphate -> CMP + H+ + Phosphatidylglycerophosphate (dihexadec-9-enoyl, n-C16:1) in the cytosol. Phosphatidylglycerol synthase (n-C16:1) (EC 2.7.8.5), encoded by ACIN5035_RS11635.
- H2O + Phosphatidylglycerophosphate (dihexadec-9-enoyl, n-C16:1) -> Phosphatidylglycerol (dihexadec-9-enoyl, n-C16:1) + phosphate in the cytosol. phosphatidylglycerol phosphate phosphatase (n-C16:1) (EC 3.1.3.27), encoded by ACIN5035_RS0103970.
- CDP-1,2-dihexadec-9-enoylglycerol + L-serine -> CMP + H+ + phosphatidylserine (dihexadec-9-enoyl, n-C16:1) in the cytosol. Phosphatidylserine syntase (n-C16:1) (EC 2.7.8.8), encoded by ACIN5035_RS19155.
- H+ + phosphatidylserine (dihexadec-9-enoyl, n-C16:1) -> CO2 + phosphatidylethanolamine (dihexadec-9enoyl, n-C16:1) in the cytosol. Phosphatidylserine decarboxylase (n-C16:1) (EC 4.1.1.65), encoded by ACIN5035_RS08555.
- 1-hexadec-9-enoyl-sn-glycerol 3-phosphate + H2O -> Glycerol 3-phosphate + H+ + Hexadecenoate (n-C16:1) in the cytosol. Lysophospholipase L1 (2-acylglycerophosphotidate, n-C16:1) (EC 3.1.1.5), encoded by ACIN5035_RS06860 or ACIN5035_RS13635 or ACIN5035_RS05540 or ACIN5035_RS06655.
- Glycerol 3-phosphate + Octadecanoyl-ACP (n-C18:0ACP) -> 1-octadecanoyl-sn-glycerol 3-phosphate + acyl carrier protein in the cytosol. glycerol-3-phosphate acyltransferase (C18:0) (EC 2.3.1.15), encoded by ACIN5035_RS19445.
- 1-octadecanoyl-sn-glycerol 3-phosphate + Stearoyl-CoA (n-C18:0CoA) -> CoA + 1,2-dioctadecanoyl-sn-glycerol 3-phosphate in the cytosol. stearoyl-1-acylglycerol-3-phosphate O-acyltransferase (EC 2.3.1.51), encoded by ACIN5035_RS20905 or ACIN5035_RS21220.
- CTP + H+ + 1,2-dioctadecanoyl-sn-glycerol 3-phosphate -> CDP-1,2-dioctadecanoylglycerol + Diphosphate in the cytosol. CDP-diacylglycerol synthetase (n-C18:0) (EC 2.7.7.41), encoded by ACIN5035_RS13865.
- CDP-1,2-dioctadecanoylglycerol + Glycerol 3-phosphate -> CMP + H+ + Phosphatidylglycerophosphate (dioctadecanoyl, n-C18:0) in the cytosol. Phosphatidylglycerol synthase (n-C18:0) (EC 2.7.8.5), encoded by ACIN5035_RS11635.
- H2O + Phosphatidylglycerophosphate (dioctadecanoyl, n-C18:0) -> Phosphatidylglycerol (dioctadecanoyl, n-C18:0) + phosphate in the cytosol. phosphatidylglycerol phosphate phosphatase (n-C18:0) (EC 3.1.3.27), encoded by ACIN5035_RS0103970.
- CDP-1,2-dioctadecanoylglycerol + L-serine -> CMP + H+ + phosphatidylserine (dioctadecanoyl, n-C18:0) in the cytosol. Phosphatidylserine syntase (n-C18:0) (EC 2.7.8.8), encoded by ACIN5035_RS19155.
- H+ + phosphatidylserine (dioctadecanoyl, n-C18:0) -> CO2 + phosphatidylethanolamine (dioctadecanoyl, n-C18:0) in the cytosol. Phosphatidylserine decarboxylase (n-C18:0) (EC 4.1.1.65), encoded by ACIN5035_RS08555.
- 1-octadecanoyl-sn-glycerol 3-phosphate + Octadecanoyl-ACP (n-C18:0ACP) -> acyl carrier protein + 1,2-dioctadecanoyl-sn-glycerol 3-phosphate in the cytosol. 1-octadecanoyl-sn-glycerol 3-phosphate O-acyltransferase (n-C18:0) (EC 2.3.1.51), encoded by ACIN5035_RS21220 or ACIN5035_RS20905.
- 1-octadecanoyl-sn-glycerol 3-phosphate + H2O -> Glycerol 3-phosphate + H+ + octadecanoate (n-C18:0) in the cytosol. Lysophospholipase L1 (2-acylglycerophosphotidate, n-C18:0) (EC 3.1.1.5), encoded by ACIN5035_RS05540 or ACIN5035_RS06655 or ACIN5035_RS06860 or ACIN5035_RS13635.
- Glycerol 3-phosphate + cis-octadec-11-enoyl-[acyl-carrier protein] (n-C18:1) -> 1-octadec-11-enoyl-sn-glycerol 3-phosphate + acyl carrier protein in the cytosol. glycerol-3-phosphate acyltransferase (C18:1) (EC 2.3.1.15), encoded by ACIN5035_RS19445.
- 1-octadec-11-enoyl-sn-glycerol 3-phosphate + cis-octadec-11-enoyl-[acyl-carrier protein] (n-C18:1) -> acyl carrier protein + 1,2-dioctadec-11-enoyl-sn-glycerol 3-phosphate in the cytosol. 1-octadec-7-enoyl-sn-glycerol 3-phosphate O-acyltransferase (n-C18:1) (EC 2.3.1.51), encoded by ACIN5035_RS20905 or ACIN5035_RS21220.
- CTP + H+ + 1,2-dioctadec-11-enoyl-sn-glycerol 3-phosphate -> CDP-1,2-dioctadec-11-enoylglycerol + Diphosphate in the cytosol. CDP-diacylglycerol synthetase (n-C18:1) (EC 2.7.7.41), encoded by ACIN5035_RS13865.
- CDP-1,2-dioctadec-11-enoylglycerol + Glycerol 3-phosphate -> CMP + H+ + Phosphatidylglycerophosphate (dioctadec-11-enoyl, n-C18:1) in the cytosol. Phosphatidylglycerol synthase (n-C18:1) (EC 2.7.8.5), encoded by ACIN5035_RS11635.
- H2O + Phosphatidylglycerophosphate (dioctadec-11-enoyl, n-C18:1) -> Phosphatidylglycerol (dioctadec-11-enoyl, n-C18:1) + phosphate in the cytosol. phosphatidylglycerol phosphate phosphatase (n-C18:1) (EC 3.1.3.27), encoded by ACIN5035_RS0103970.
- CDP-1,2-dioctadec-11-enoylglycerol + L-serine -> CMP + H+ + phosphatidylserine (dioctadec-11-enoyl, n-C18:1) in the cytosol. Phosphatidylserine syntase (n-C18:1) (EC 2.7.8.8), encoded by ACIN5035_RS19155.
- H+ + phosphatidylserine (dioctadec-11-enoyl, n-C18:1) -> CO2 + phosphatidylethanolamine (dioctadec-11-enoyl, n-C18:1) in the cytosol. Phosphatidylserine decarboxylase (n-C18:1) (EC 4.1.1.65), encoded by ACIN5035_RS08555.
- 1-octadec-11-enoyl-sn-glycerol 3-phosphate + H2O -> Glycerol 3-phosphate + H+ + octadecenoate (n-C18:1) in the cytosol. Lysophospholipase L1 (2-acylglycerophosphotidate, n-C18:1) (EC 3.1.1.5), encoded by ACIN5035_RS13635 or ACIN5035_RS06860 or ACIN5035_RS05540 or ACIN5035_RS06655.
- fa4coa,Anteiso-C15:0 CoA Anteisopentadecanoyl-CoA + Glycerol 3-phosphate + H+ -> 1-anteisopentadecanoyl-sn-glycerol 3-phosphate (12-methyl-tetradecanoyl, anteiso-C15) + CoA in the cytosol. anteisopentadecanoyl-glycerol-3-phosphate O-acyltransferase (EC 2.3.1.15), encoded by ACIN5035_RS19445.
- 1-anteisopentadecanoyl-sn-glycerol 3-phosphate (12-methyl-tetradecanoyl, anteiso-C15) + fa4coa,Anteiso-C15:0 CoA Anteisopentadecanoyl-CoA -> CoA + H+ + 1,2-dianteisopentadecanoyl-sn-glycerol 3-phosphate (12-methyl-tetradecanoyl, anteiso-C15) in the cytosol. anteisopentadecanoyl-1-acylglycerol-3-phosphate O-acyltransferase (EC 2.3.1.51), encoded by ACIN5035_RS20905 or ACIN5035_RS21220.
- CTP + H+ + 1,2-dianteisopentadecanoyl-sn-glycerol 3-phosphate (12-methyl-tetradecanoyl, anteiso-C15) -> CDP-1,2-dianteisopentadecanoylglycerol (12-methyl-tetradecanoyl, anteiso-C15) + Diphosphate in the cytosol. anteisopentadecanoyl-phosphatidate cytidylyltransferase (EC 2.7.7.41), encoded by ACIN5035_RS13865.
- CDP-1,2-dianteisopentadecanoylglycerol (12-methyl-tetradecanoyl, anteiso-C15) + Glycerol 3-phosphate -> CMP + H+ + Phosphatidylglycerophosphate (12-methyl-tetradecanoyl, anteiso-C15) in the cytosol. anteisopentadecanoyl-CDPdiacylglycerolsn-glycerol-3-phosphate 3-phosphatidyltransferase (EC 2.7.8.5), encoded by ACIN5035_RS11635.
- H2O + Phosphatidylglycerophosphate (12-methyl-tetradecanoyl, anteiso-C15) -> Phosphatidylglycerol (12-methyl-tetradecanoyl, anteiso-C15) + phosphate in the cytosol. anteisopentadecanoyl-Phosphatidylglycerophosphate phosphohydrolase (EC 3.1.3.27), encoded by ACIN5035_RS0103970.
- CDP-1,2-dianteisopentadecanoylglycerol (12-methyl-tetradecanoyl, anteiso-C15) + L-serine -> CMP + H+ + Phosphatidylserine (12-methyl-tetradecanoyl, anteiso-C15) in the cytosol. anteisopentadecanoyl-CDPdiacylglycerol-serine O-phosphatidyltransferase (EC 2.7.8.8), encoded by ACIN5035_RS19155.
- H+ + Phosphatidylserine (12-methyl-tetradecanoyl, anteiso-C15) -> CO2 + Phosphatidylethanolamine (12-methyl-tetradecanoyl, anteiso-C15) in the cytosol. anteisopentadecanoyl-phosphatidylserine decarboxylase (EC 4.1.1.65), encoded by ACIN5035_RS08555.
- fa12coa,Anteiso-C17:0 CoA Anteisoheptadecanoyl-CoA + Glycerol 3-phosphate -> 1-anteisoheptadecanoyl-sn-glycerol 3-phosphate (14-methyl-hexadecanoyl, anteiso-C17) + CoA in the cytosol. anteisoheptadecanoyl-glycerol-3-phosphate O-acyltransferase (EC 2.3.1.15), encoded by ACIN5035_RS19445.
- 1-anteisoheptadecanoyl-sn-glycerol 3-phosphate (14-methyl-hexadecanoyl, anteiso-C17) + fa12coa,Anteiso-C17:0 CoA Anteisoheptadecanoyl-CoA -> CoA + 1,2-dianteisoheptadecanoyl-sn-glycerol 3-phosphate (14-methyl-hexadecanoyl, anteiso-C17) in the cytosol. anteisoheptadecanoyl-1-acylglycerol-3-phosphate O-acyltransferase (EC 2.3.1.51), encoded by ACIN5035_RS21220 or ACIN5035_RS20905.
- CTP + H+ + 1,2-dianteisoheptadecanoyl-sn-glycerol 3-phosphate (14-methyl-hexadecanoyl, anteiso-C17) -> CDP-1,2-dianteisoheptadecanoylglycerol (14-methyl-hexadecanoyl, anteiso-C17) + Diphosphate in the cytosol. anteisoheptadecanoyl-phosphatidate cytidylyltransferase (EC 2.7.7.41), encoded by ACIN5035_RS13865.
- CDP-1,2-dianteisoheptadecanoylglycerol (14-methyl-hexadecanoyl, anteiso-C17) + Glycerol 3-phosphate -> CMP + H+ + Phosphatidylglycerophosphate (14-methyl-hexadecanoyl, anteiso-C17) in the cytosol. anteisoheptadecanoyl-CDPdiacylglycerolsn-glycerol-3-phosphate 3-phosphatidyltransferase (EC 2.7.8.5), encoded by ACIN5035_RS11635.
- H2O + Phosphatidylglycerophosphate (14-methyl-hexadecanoyl, anteiso-C17) -> Phosphatidylglycerol (14-methyl-hexadecanoyl, anteiso-C17) + phosphate in the cytosol. anteisoheptadecanoyl-Phosphatidylglycerophosphate phosphohydrolase (EC 3.1.3.27), encoded by ACIN5035_RS0103970.
- CDP-1,2-dianteisoheptadecanoylglycerol (14-methyl-hexadecanoyl, anteiso-C17) + L-serine -> CMP + H+ + Phosphatidylserine (14-methyl-hexadecanoyl, anteiso-C17) in the cytosol. anteisoheptadecanoyl-CDPdiacylglycerol-serine O-phosphatidyltransferase (EC 2.7.8.8), encoded by ACIN5035_RS19155.
- H+ + Phosphatidylserine (14-methyl-hexadecanoyl, anteiso-C17) -> CO2 + Phosphatidylethanolamine (14-methyl-hexadecanoyl, anteiso-C17) in the cytosol. anteisoheptadecanoyl-phosphatidylserine decarboxylase (EC 4.1.1.65), encoded by ACIN5035_RS08555.
- Glycerol 3-phosphate + H+ + fa1coa,Iso-C14:0 CoA Isotetradecanoyl-CoA -> 1-isotetradecanoyl-sn-glycerol 3-phosphate (12-methyl-tridecanoyl, iso-C14) + CoA in the cytosol. isotetradecanoyl-glycerol-3-phosphate O-acyltransferase (EC 2.3.1.15), encoded by ACIN5035_RS19445.
- 1-isotetradecanoyl-sn-glycerol 3-phosphate (12-methyl-tridecanoyl, iso-C14) + fa1coa,Iso-C14:0 CoA Isotetradecanoyl-CoA -> CoA + H+ + 1,2-diisotetradecanoyl-sn-glycerol 3-phosphate (12-methyl-tridecanoyl, iso-C14) in the cytosol. isotetradecanoyl-1-acylglycerol-3-phosphate O-acyltransferase (EC 2.3.1.51), encoded by ACIN5035_RS21220 or ACIN5035_RS20905.